One subsystem of Path2Models BMID000000141900, a genome-scale metabolic model of Arthrobacter arilaitensis (strain DSM 16368 / CIP 108037 / JCM 13566 / Re117): 5 reactions and 2 genes.
The model assigns no subsystems; reactions are grouped by the KEGG pathway of their KEGG reaction, so a group may be only a fragment of its pathway. Arrows are two-way because the pipeline did not curate directions.

- 4-hydroxycinnamyl alcohol ⇌ p-hydroxyphenyl lignin in the intracellular. Donor:hydrogen-peroxide oxidoreductase (EC 1.11.1.21, 1.11.1.7), encoded by katG [AARI_02500].
- coniferol ⇌ guaiacyl lignin in the intracellular. Donor:hydrogen-peroxide oxidoreductase (EC 1.11.1.21, 1.11.1.7), encoded by katG [AARI_02500].
- sinapyl alcohol ⇌ syringal lignin in the intracellular. Donor:hydrogen-peroxide oxidoreductase (EC 1.11.1.21, 1.11.1.7), encoded by katG [AARI_02500].
- H2O + cis-beta-D-glucosyl-2-hydroxycinnamate ⇌ cis-2-coumarate + D-glucopyranose in the intracellular. beta-D-Glucosyl-2-coumarinate glucohydrolase (EC 3.2.1.21), encoded by AARI_RS01375 [AARI_02010].
- H2O + coumarin ⇌ H(+) + cis-2-coumarate in the intracellular. R04999, no gene assigned.

Subsystem: Phenylpropanoid biosynthesis